# Propanoate metabolism - Metallosphaera sedula MJ1HA
KEGG pathway memj00640
Organism: Metallosphaera sedula MJ1HA (Prokaryotes > Archaea > Thermoproteota > Metallosphaera)
Genes are placed on KEGG's reference pathway by orthology. The organism may not use every step.
Class: Metabolism > Carbohydrate metabolism

Propanoyl-CoA metabolism, propanoyl-CoA => succinyl-CoA (module M00741, complete in this genome):
(1) Propanoyl-CoA => (S)-Methylmalonyl-CoA. ATP + Propanoyl-CoA + HCO3- <=> ADP + Orthophosphate + (S)-Methylmalonyl-CoA (R01859, EC 6.4.1.3). Catalysed by acetyl-CoA/propionyl-CoA carboxylase: MJ1HA_0226; acetyl-CoA/propionyl-CoA carboxylase: MJ1HA_1587; biotin carboxyl carrier protein: MJ1HA_0227.
(2) (S)-Methylmalonyl-CoA <=> (R)-Methylmalonyl-CoA. (R)-Methylmalonyl-CoA <=> (S)-Methylmalonyl-CoA (R02765, EC 5.1.99.1). Catalysed by methylmalonyl-CoA/ethylmalonyl-CoA epimerase: MJ1HA_0749.
(3) (R)-Methylmalonyl-CoA <=> Succinyl-CoA (R00833, EC 5.4.99.2). Catalysed by methylmalonyl-CoA mutase, N-terminal domain: MJ1HA_0748; methylmalonyl-CoA mutase, C-terminal domain: MJ1HA_2325.

Further reactions:
- Propanoyl-CoA <=> Propenoyl-CoA. Electron-transferring flavoprotein + Propanoyl-CoA <=> Reduced electron-transferring flavoprotein + Propenoyl-CoA (R04432, EC 1.3.8.1). Catalysed by butyryl-CoA dehydrogenase: MJ1HA_2358.
- Propenoyl-CoA <=> 3-Hydroxypropionyl-CoA. 3-Hydroxypropionyl-CoA <=> Propenoyl-CoA + H2O (R03045, EC 4.2.1.17). Catalysed by enoyl-CoA hydratase: MJ1HA_0478.
- Oxaloacetate + Propanoyl-CoA <=> 2-Methylcitrate. 2-Methylcitrate + CoA <=> Propanoyl-CoA + Oxaloacetate + H2O (R00931, EC 2.3.3.5). Catalysed by 2-methylcitrate synthase: MJ1HA_1738.
- 2-Methylcitrate => (Z)-But-2-ene-1,2,3-tricarboxylate. 2-Methylcitrate <=> (Z)-But-2-ene-1,2,3-tricarboxylate + H2O (R04424, EC 4.2.1.79). Catalysed by 2-methylcitrate dehydratase: MJ1HA_0365.
- (Z)-But-2-ene-1,2,3-tricarboxylate <=> (2S,3R)-3-Hydroxybutane-1,2,3-tricarboxylate. (2S,3R)-3-Hydroxybutane-1,2,3-tricarboxylate <=> (Z)-But-2-ene-1,2,3-tricarboxylate + H2O (R04425, EC 4.2.1.99). Catalysed by aconitate hydratase A / 2-methylisocitrate dehydratase: MJ1HA_1681.
- (2S,3R)-3-Hydroxybutane-1,2,3-tricarboxylate <=> Succinate. (2S,3R)-3-Hydroxybutane-1,2,3-tricarboxylate <=> Pyruvate + Succinate (R00409, EC 4.1.3.30). Catalysed by methylisocitrate lyase: MJ1HA_0366.
- Propanoyl-CoA <=> Propionyladenylate. Propionyladenylate + CoA <=> AMP + Propanoyl-CoA (R00926, EC 6.2.1.1). Catalysed by acetyl-CoA synthetase: MJ1HA_0354, MJ1HA_1497, MJ1HA_1563.
- Propionyladenylate <=> Propanoate. ATP + Propanoate <=> Diphosphate + Propionyladenylate (R01354, EC 6.2.1.1). Catalysed by acetyl-CoA synthetase: MJ1HA_0354, MJ1HA_1497, MJ1HA_1563.
- Propanoate <=> Propanoyl-CoA. ATP + Propanoate + CoA <=> ADP + Orthophosphate + Propanoyl-CoA (R00920, EC 6.2.1.13). Catalysed by acetate---CoA ligase (ADP-forming): MJ1HA_1612.
- Propanoyl-CoA => 2-Oxobutanoate. 2 Oxidized ferredoxin + 2-Oxobutanoate + CoA <=> 2 Reduced ferredoxin + Propanoyl-CoA + CO2 + 2 H+ (R01199, EC 1.2.7.1). Catalysed by pyruvate ferredoxin oxidoreductase alpha subunit: MJ1HA_0397, MJ1HA_0613, MJ1HA_1359; pyruvate ferredoxin oxidoreductase beta subunit: MJ1HA_0398, MJ1HA_0614, MJ1HA_1358; pyruvate ferredoxin oxidoreductase delta subunit: MJ1HA_0396, MJ1HA_0612, MJ1HA_1360; pyruvate ferredoxin oxidoreductase gamma subunit: MJ1HA_0395, MJ1HA_0611.
- Enzyme N6-(dihydrolipoyl)lysine => Enzyme N6-(lipoyl)lysine. Enzyme N6-(dihydrolipoyl)lysine + NAD+ <=> Enzyme N6-(lipoyl)lysine + NADH + H+ (R07618, EC 1.8.1.4). Catalysed by dihydrolipoyl dehydrogenase: MJ1HA_1219, MJ1HA_1768, MJ1HA_2239, MJ1HA_2277.
- beta-Alanine <=> 3-Oxopropanoate. beta-Alanine + 2-Oxoglutarate <=> 3-Oxopropanoate + L-Glutamate (R00908, EC 2.6.1.19). Catalysed by 4-aminobutyrate aminotransferase: MJ1HA_0362.
- Acetyl-CoA => Malonyl-CoA. ATP + Acetyl-CoA + HCO3- <=> ADP + Orthophosphate + Malonyl-CoA (R00742, EC 6.4.1.2). Catalysed by acetyl-CoA/propionyl-CoA carboxylase: MJ1HA_0226; acetyl-CoA/propionyl-CoA carboxylase: MJ1HA_1587; biotin carboxyl carrier protein: MJ1HA_0227.
- Succinate <=> Succinyl-CoA. ATP + Succinate + CoA <=> ADP + Orthophosphate + Succinyl-CoA (R00405, EC 6.2.1.5). Catalysed by succinyl-CoA synthetase alpha subunit: MJ1HA_1799; succinyl-CoA synthetase beta subunit: MJ1HA_1800.

Modules complete in this genome:
- Propanoyl-CoA metabolism, propanoyl-CoA => succinyl-CoA (M00741)
- Methylcitrate cycle (M00982)
